AGORA2 Enterococcus faecalis B1441: Phenylalanine metabolism
Organism: Enterococcus faecalis B1441
11 reactions and 14 genes.

1. 3-deoxy-D-arabino-heptulosonate 7-phosphate synthetase (DDPA), EC 4.1.2.15
   D-Erythrose 4-phosphate + H2O + Phosphoenolpyruvate => 2-Dehydro-3-deoxy-D-arabino-heptonate 7-phosphate + phosphate  (cytosol)
   Genes: S93_RS11770 and unknown genes
   MetaNetX MNXR1486

2. 3-dehydroquinate synthase (DHQS), EC 4.2.3.4
   2-Dehydro-3-deoxy-D-arabino-heptonate 7-phosphate => 3-Dehydroquinate + phosphate  (cytosol)
   Genes: S93_RS11775
   MetaNetX MNXR1594

3. 3-dehydroquinate dehydratase, irreversible (DHQTi), EC 4.2.1.10
   3-Dehydroquinate => 3-Dehydroshikimate + H2O  (cytosol)
   Genes: S93_RS12570
   MetaNetX MNXR55233

4. shikimate dehydrogenase (SHK3Dr), EC 1.1.1.25
   3-Dehydroshikimate + H+ + NADPH <=> NADP+ + Shikimate  (cytosol)
   Genes: S93_RS11765
   MetaNetX MNXR55917

5. shikimate kinase (SHKK), EC 2.7.1.71
   ATP + Shikimate => ADP + H+ + Shikimate 5-phosphate  (cytosol)
   Genes: 1157342.3.1515_1.peg
   MetaNetX MNXR4842

6. 3-phosphoshikimate 1-carboxyvinyltransferase (PSCVT), EC 2.5.1.19
   Phosphoenolpyruvate + Shikimate 5-phosphate <=> 5-O-(1-Carboxyvinyl)-3-phosphoshikimate + phosphate  (cytosol)
   Genes: 1157342.3.1514.peg
   MetaNetX MNXR4464

7. chorismate synthase (CHORS), EC 4.2.3.5
   5-O-(1-Carboxyvinyl)-3-phosphoshikimate => chorismate + phosphate  (cytosol)
   Genes: 1157342.3.1512.peg
   MetaNetX MNXR1160

8. chorismate mutase (CHORM), EC 5.4.99.5
   chorismate => Prephenate  (cytosol)
   Genes: 1157342.3.1033_10.peg or 1157342.3.241_10.peg or 1157342.3.2795_10.peg
   MetaNetX MNXR1159

9. L-arogenate:2-oxoglutarate aminotransferase (LARGNAT), EC 2.6.1.57
   L-Arogenate + Oxaloacetate <=> L-aspartate + Prephenate  (cytosol)
   Genes: 1157342.3.156_21.peg or 1157342.3.2225_21.peg or 1157342.3.866_21.peg
   MetaNetX MNXR8691

10. prephenate dehydratase (PPNDH), EC 4.2.1.51
   H+ + Prephenate => CO2 + H2O + keto-phenylpyruvate  (cytosol)
   Genes: 1157342.3.1516_13.peg
   MetaNetX MNXR4404

11. Phenylalanine Transaminase (PHETA1), EC 2.6.1.1, 2.6.1.42, 2.6.1.5, 2.6.1.57, 2.6.1.58, 2.6.1.9
   2-Oxoglutarate + L-phenylalanine <=> L-glutamate + keto-phenylpyruvate  (cytosol)
   Genes: 1157342.3.156_21.peg or 1157342.3.2225_21.peg or 1157342.3.866_21.peg
   Rhea 25155; KEGG R00694; MetaNetX MNXR102631

Genes: 1157342.3.1033_10.peg, 1157342.3.241_10.peg, 1157342.3.2795_10.peg, 1157342.3.1512.peg, S93_RS11770, S93_RS11775, S93_RS12570, 1157342.3.156_21.peg, 1157342.3.2225_21.peg, 1157342.3.866_21.peg, 1157342.3.1516_13.peg, 1157342.3.1514.peg, S93_RS11765, 1157342.3.1515_1.peg